E3M17 (sirno/niche_expansion_data): Fatty acid synthesis
Organism: an organism or community that the file does not name
15 reactions and 6 genes.
The model file names no subsystems; reactions are grouped by the subsystem or pathway that their identifiers have in BiGG, VMH, KEGG or MetaCyc, so a group may be only a fragment of its pathway.

1. Fatty acid biosynthesis (n-C10:0) (C100SN)
   Acetoacetyl-ACP + 11 H+ + 3 Malonyl-[acyl-carrier protein] + 8 NADPH -> 3 Acyl carrier protein + 3 CO2 + Decanoyl-ACP (n-C10:0ACP) + 4 H2O + 8 NADP+  (cytosol)
   Genes: SEED_fig_6666666_289144_peg_3889 or (SEED_fig_6666666_289144_peg_1866 and SEED_fig_6666666_289144_peg_3889)

2. Fatty acid biosynthesis (n-C12:0) (FASC120ACP)
   Decanoyl-ACP (n-C10:0ACP) + 3 H+ + Malonyl-[acyl-carrier protein] + 2 NADPH -> Acyl carrier protein + CO2 + Dodecanoyl-ACP (n-C12:0ACP) + H2O + 2 NADP+  (cytosol)
   Genes: SEED_fig_6666666_289144_peg_3889 or (SEED_fig_6666666_289144_peg_1866 and SEED_fig_6666666_289144_peg_3889)

3. Fatty acid biosynthesis (n-C14:0) (FASC140ACP)
   Dodecanoyl-ACP (n-C12:0ACP) + 3 H+ + Malonyl-[acyl-carrier protein] + 2 NADPH -> Acyl carrier protein + CO2 + H2O + Myristoyl-ACP (n-C14:0ACP) + 2 NADP+  (cytosol)
   Genes: SEED_fig_6666666_289144_peg_3889 or (SEED_fig_6666666_289144_peg_1866 and SEED_fig_6666666_289144_peg_3889)

4. Fatty acid biosynthesis (n-C16:0) (FASC160ACP)
   3 H+ + Malonyl-[acyl-carrier protein] + Myristoyl-ACP (n-C14:0ACP) + 2 NADPH -> Acyl carrier protein + CO2 + H2O + 2 NADP+ + Palmitoyl-ACP (n-C16:0ACP)  (cytosol)
   Genes: SEED_fig_6666666_289144_peg_3889 or (SEED_fig_6666666_289144_peg_1866 and SEED_fig_6666666_289144_peg_3889)

5. Fatty acid biosynthesis (n-C18:0) (FASC180ACP)
   3 H+ + Malonyl-[acyl-carrier protein] + 2 NADPH + Palmitoyl-ACP (n-C16:0ACP) -> Acyl carrier protein + CO2 + H2O + 2 NADP+ + Octadecanoyl-ACP (n-C18:0ACP)  (cytosol)
   Genes: SEED_fig_6666666_289144_peg_3889 or (SEED_fig_6666666_289144_peg_1866 and SEED_fig_6666666_289144_peg_3889)

6. Fatty acid biosynthesis (n-C20:0) (FASC200ACP)
   3 H+ + Malonyl-[acyl-carrier protein] + 2 NADPH + Octadecanoyl-ACP (n-C18:0ACP) -> Acyl carrier protein + CO2 + H2O + 2 NADP+ + Eicosanoyl-ACP (n-C20:0)  (cytosol)
   Genes: SEED_fig_6666666_289144_peg_3889 or (SEED_fig_6666666_289144_peg_1866 and SEED_fig_6666666_289144_peg_3889)

7. Fatty acid biosynthesis (n-C18:1) (FASC181ACP)
   2 H+ + Malonyl-[acyl-carrier protein] + NADPH + Palmitoyl-ACP (n-C16:0ACP) -> Acyl carrier protein + CO2 + H2O + NADP+ + Cis-octadec-11-enoyl-[acyl-carrier protein] (n-C18:1)  (cytosol)
   Genes: SEED_fig_6666666_289144_peg_3889 or (SEED_fig_6666666_289144_peg_1866 and SEED_fig_6666666_289144_peg_3889)

8. KAS HP2 (KAS_HP2)
   2 H+ + Malonyl-[acyl-carrier protein] + NADPH + Palmitoyl-ACP (n-C16:0ACP) -> (R)-3-Hydroxyoctadecanoyl-[acyl-carrier protein] + Acyl carrier protein + CO2 + NADP+  (cytosol)
   Genes: SEED_fig_6666666_289144_peg_2508 or SEED_fig_6666666_289144_peg_3889 or (SEED_fig_6666666_289144_peg_1866 and SEED_fig_6666666_289144_peg_3889)

9. Fatty acid biosynthesis (n-C16:1) (FASC161ACP)
   2 H+ + Malonyl-[acyl-carrier protein] + Myristoyl-ACP (n-C14:0ACP) + NADPH -> Acyl carrier protein + CO2 + H2O + Cis-hexadec-9-enoyl-[acyl-carrier protein] (n-C16:1) + NADP+  (cytosol)
   Genes: SEED_fig_6666666_289144_peg_3889 or (SEED_fig_6666666_289144_peg_1866 and SEED_fig_6666666_289144_peg_3889)

10. KAS HP (KAS_HP)
   2 H+ + Malonyl-[acyl-carrier protein] + Myristoyl-ACP (n-C14:0ACP) + NADPH -> R-3-hydroxypalmitoyl-[acyl-carrier protein] + Acyl carrier protein + CO2 + NADP+  (cytosol)
   Genes: SEED_fig_6666666_289144_peg_3889 or (SEED_fig_6666666_289144_peg_1866 and SEED_fig_6666666_289144_peg_3889)

11. Fatty acid biosynthesis (n-C14:1) (FASC141ACP)
   Dodecanoyl-ACP (n-C12:0ACP) + 2 H+ + Malonyl-[acyl-carrier protein] + NADPH -> Acyl carrier protein + CO2 + H2O + NADP+ + Cis-tetradec-7-enoyl-[acyl-carrier protein] (n-C14:1)  (cytosol)
   Genes: SEED_fig_6666666_289144_peg_3889 or (SEED_fig_6666666_289144_peg_1866 and SEED_fig_6666666_289144_peg_3889)

12. C180SN
   Acetoacetyl-ACP + 23 H+ + 7 Malonyl-[acyl-carrier protein] + 16 NADPH -> 7 Acyl carrier protein + 7 CO2 + 8 H2O + 16 NADP+ + Octadecanoyl-ACP (n-C18:0ACP)  (cytosol)
   Genes: SEED_fig_6666666_289144_peg_2508

13. B-ketoacyl synthetase (octadecanoate) (KAS13), EC 2.3.1.41
   Acetyl-CoA + 23 H+ + 8 Malonyl-CoA + 16 NADPH -> 8 CO2 + 9 CoA + 7 H2O + 16 NADP+ + Octadecanoate (n-C18:0)  (cytosol)
   Genes: SEED_fig_6666666_289144_peg_3374 or (SEED_fig_6666666_289144_peg_2508 and SEED_fig_6666666_289144_peg_3374 and SEED_fig_6666666_289144_peg_3889 and SEED_fig_6666666_289144_peg_647) or (SEED_fig_6666666_289144_peg_2339 and SEED_fig_6666666_289144_peg_2508 and SEED_fig_6666666_289144_peg_3374 and SEED_fig_6666666_289144_peg_3889 and SEED_fig_6666666_289144_peg_647)

14. B-ketoacyl synthetase (n-C18:1) (KAS17)
   Acetyl-CoA + 22 H+ + 8 Malonyl-CoA + 15 NADPH -> 8 CO2 + 9 CoA + 7 H2O + 15 NADP+ + Octadecenoate (n-C18:1)  (cytosol)
   Genes: SEED_fig_6666666_289144_peg_3374 or (SEED_fig_6666666_289144_peg_2508 and SEED_fig_6666666_289144_peg_3374 and SEED_fig_6666666_289144_peg_3889 and SEED_fig_6666666_289144_peg_647) or (SEED_fig_6666666_289144_peg_2339 and SEED_fig_6666666_289144_peg_2508 and SEED_fig_6666666_289144_peg_3374 and SEED_fig_6666666_289144_peg_3889 and SEED_fig_6666666_289144_peg_647)

15. B-ketoacyl synthetase (n-C16:1) (KAS7)
   Acetyl-CoA + 19 H+ + 7 Malonyl-CoA + 13 NADPH -> 7 CO2 + 8 CoA + 6 H2O + Hexadecenoate (n-C16:1) + 13 NADP+  (cytosol)
   Genes: SEED_fig_6666666_289144_peg_3374 or (SEED_fig_6666666_289144_peg_2508 and SEED_fig_6666666_289144_peg_3374 and SEED_fig_6666666_289144_peg_3889 and SEED_fig_6666666_289144_peg_647) or (SEED_fig_6666666_289144_peg_2339 and SEED_fig_6666666_289144_peg_2508 and SEED_fig_6666666_289144_peg_3374 and SEED_fig_6666666_289144_peg_3889 and SEED_fig_6666666_289144_peg_647)

Genes: SEED_fig_6666666_289144_peg_3889, SEED_fig_6666666_289144_peg_1866, SEED_fig_6666666_289144_peg_2508, SEED_fig_6666666_289144_peg_3374, SEED_fig_6666666_289144_peg_647, SEED_fig_6666666_289144_peg_2339